Riboflavin metabolism in Gardnerella vaginalis
Subsystem of 2702.299 (emmamglass/Gardnerella-Interactions), a genome-scale metabolic model of Gardnerella vaginalis. It holds 7 reactions and 10 genes.
The model file names no subsystems; reactions are grouped by the subsystem or pathway that their identifiers have in BiGG, VMH, KEGG or MetaCyc, so a group may be only a fragment of its pathway.
Identifiers like lft:FG051_08620 are KEGG genes, often of other species, which seem to stand in for this genome's matching genes.

reaction | equation | compartment | EC | gene rule | PMID
5-amino-6-(5-phosphoribitylamino)uracil phosphatase | 5-Amino-6--5-phosphoribitylaminouracil + H2O => 4--1-D-Ribitylamino-5-aminouracil + Phosphate | cytosol | 3.1.3.-, 3.1.3.104 | lft:FG051_08620 or lrr:N134_04880 or bcl:ABC2088 or erm:EYR00_04730 or erm:EYR00_08350 or sau:SA0832 | -
2,5-Diamino-6-(5-Phospho-D-Ribitylamino)Pyrimidin-4(3H)-One:Nad+ 1'-Oxidoreductase | 2,5-Diamino-6-(5'-phosphoribosylamino)-4-pyrimidineone + NADH + H+ <=> 2,5-diamino-6-ribitylamino-4(3H)-pyrimidinone 5'-phosphate + NAD | cytosol | 1.1.1.302 | llu:AKJ09_11143 | -
2,5-Diamino-6-(5-Phospho-D-Ribitylamino)Pyrimidin-4(3H)-One:Nadp+ 1'-Oxidoreductase | NADPH + H+ + 2,5-Diamino-6-(5'-phosphoribosylamino)-4-pyrimidineone <=> NADP + 2,5-diamino-6-ribitylamino-4(3H)-pyrimidinone 5'-phosphate | cytosol | 1.1.1.302 | llu:AKJ09_11143 | -
FAD nucleotidohydrolase | FAD + H2O => FMN + AMP + 2 H+ | cytosol | 3.6.1.18, 3.6.1.9 | - | -
ATP:riboflavin 5'-phosphotransferase | Riboflavin + ATP <=> FMN + ADP | cytosol | 2.7.1.26 | lru:HMPREF0538_21955 or fsa:C5Q98_01020 or sbr:SY1_23010 | -
ATP:FMN adenylyltransferase | ATP + FMN => FAD + PPi | cytosol | 2.7.7.2 | lru:HMPREF0538_21955 or fsa:C5Q98_01020 or sbr:SY1_23010 | -
Fmn Hydrolase | H2O + FMN => Phosphate + H+ + Riboflavin | cytosol | 3.1.3.-, 3.1.3.102, 3.1.3.2 | lft:FG051_08620 or erm:EYR00_04730 or erm:EYR00_08350 | -